Peptide metabolism in Salmonella enterica subsp enterica serovar Newport str CVM 19470
Subsystem of AGORA2 Salmonella enterica subsp enterica serovar Newport str CVM 19470, a genome-scale metabolic model of Salmonella enterica subsp enterica serovar Newport str CVM 19470, version 2.01. It holds 18 reactions and 8 genes.

reaction | equation | compartment | EC | gene rule | PMID
ALAASP1c: Hydrolysis of L-alanyl-L-aspartate | L-alanyl-L-aspartate + H2O <-> L-alanine + L-aspartate | cytosol | 3.4.11.23 | (SEEN470_RS27155 or WP_001018214.1) or SEEN470_RS39615 or SEEN470_RS31830 or SEEN470_RS43230 or SEEN470_RS26365 or SEEN470_RS37720 or (SEEN470_RS36275 or SEEN470_RS26365) | -
ALAGLN1c: Hydrolysis of L-alanyl-L-glutamine | L-alanyl-L-glutamine + H2O <-> L-alanine + L-glutamine | cytosol | 3.4.11.23 | (SEEN470_RS27155 or WP_001018214.1) or SEEN470_RS39615 or SEEN470_RS31830 or SEEN470_RS43230 or SEEN470_RS26365 or SEEN470_RS37720 or (SEEN470_RS36275 or SEEN470_RS26365) | -
ALAGLU1c: Hydrolysis of L-alanyl-L-glutamate | L-alanyl-L-glutamate + H2O <-> L-alanine + L-glutamate | cytosol | 3.4.11.23 | (WP_001018214.1 or SEEN470_RS27155) or SEEN470_RS39615 or SEEN470_RS31830 or SEEN470_RS43230 or SEEN470_RS26365 or SEEN470_RS37720 or (SEEN470_RS36275 or SEEN470_RS26365) | -
ALAGLY1c: Hydrolysis of L-alanylglycine | L-alanylglycine + H2O <-> L-alanine + Glycine | cytosol | 3.4.11.23 | (WP_001018214.1 or SEEN470_RS27155) or SEEN470_RS39615 or SEEN470_RS31830 or SEEN470_RS43230 or SEEN470_RS26365 or SEEN470_RS37720 or (SEEN470_RS36275 or SEEN470_RS26365) | -
ALAHIS1c: Hydrolysis of L-alanyl-L-histidine | L-alanyl-L-histidine + H2O <-> L-alanine + L-histidine | cytosol | 3.4.11.23 | (WP_001018214.1 or SEEN470_RS27155) or SEEN470_RS39615 or SEEN470_RS31830 or SEEN470_RS43230 or SEEN470_RS26365 or SEEN470_RS37720 or (SEEN470_RS26365 or SEEN470_RS36275) | -
ALALEU1c: Hydrolysis of L-alanyl-L-leucine | L-alanyl-L-leucine + H2O <-> L-alanine + L-leucine | cytosol | 3.4.11.23 | (SEEN470_RS27155 or WP_001018214.1) or SEEN470_RS39615 or SEEN470_RS31830 or SEEN470_RS43230 or SEEN470_RS26365 or SEEN470_RS37720 or (SEEN470_RS26365 or SEEN470_RS36275) | -
ALATHR1c: Hydrolysis of L-alanyl-L-threonine | L-alanyl-L-threonine + H2O <-> L-alanine + L-threonine | cytosol | 3.4.11.23 | (SEEN470_RS27155 or WP_001018214.1) or SEEN470_RS39615 or SEEN470_RS31830 or SEEN470_RS43230 or SEEN470_RS26365 or SEEN470_RS37720 or (SEEN470_RS36275 or SEEN470_RS26365) | -
METALA1c: Hydrolysis of L-methionyl-L-alanine | H2O + L-methionyl-L-alanine <-> L-alanine + L-methionine | cytosol | 3.4.11.23 | (WP_001018214.1 or SEEN470_RS27155) or SEEN470_RS39615 or SEEN470_RS31830 or SEEN470_RS43230 or SEEN470_RS26365 or SEEN470_RS37720 or (SEEN470_RS26365 or SEEN470_RS36275) | -
GLYMET1c: Hydrolysis of Glycyl-L-methionine | Glycyl-L-methionine + H2O <-> Glycine + L-methionine | cytosol | 3.4.11.23 | (WP_001018214.1 or SEEN470_RS27155) or SEEN470_RS39615 or SEEN470_RS31830 or SEEN470_RS43230 or SEEN470_RS26365 or SEEN470_RS37720 or (SEEN470_RS36275 or SEEN470_RS26365) | -
GLYASN1c: Hydrolysis of Glycyl-L-asparagine | Glycyl-L-asparagine + H2O <-> L-asparagine + Glycine | cytosol | 3.4.11.23 | (WP_001018214.1 or SEEN470_RS27155) or SEEN470_RS39615 or SEEN470_RS31830 or SEEN470_RS43230 or SEEN470_RS26365 or SEEN470_RS37720 or (SEEN470_RS26365 or SEEN470_RS36275) | -
GLYASP1c: Hydrolysis of Glycyl-L-aspartate | Glycyl-L-aspartate + H2O <-> L-aspartate + Glycine | cytosol | 3.4.11.23 | (SEEN470_RS27155 or WP_001018214.1) or SEEN470_RS39615 or SEEN470_RS31830 or SEEN470_RS43230 or SEEN470_RS26365 or SEEN470_RS37720 or (SEEN470_RS26365 or SEEN470_RS36275) | -
GLYGLN1c: Hydrolysis of Glycyl-L-glutamine | Glycyl-L-glutamine + H2O <-> L-glutamine + Glycine | cytosol | 3.4.11.23 | (WP_001018214.1 or SEEN470_RS27155) or SEEN470_RS39615 or SEEN470_RS31830 or SEEN470_RS43230 or SEEN470_RS26365 or SEEN470_RS37720 or (SEEN470_RS36275 or SEEN470_RS26365) | -
GLYGLU1c: Hydrolysis of Glycyl-L-glutamate | Glycyl-L-glutamate + H2O <-> L-glutamate + Glycine | cytosol | 3.4.11.23 | (WP_001018214.1 or SEEN470_RS27155) or SEEN470_RS39615 or SEEN470_RS31830 or SEEN470_RS43230 or SEEN470_RS26365 or SEEN470_RS37720 or (SEEN470_RS36275 or SEEN470_RS26365) | -
GLYLEUHYDROc: Hydrolysis of Glycylleucine | Glycylleucine + H2O <-> Glycine + L-leucine | cytosol | 3.4.11.2 | (WP_001018214.1 or SEEN470_RS27155) or SEEN470_RS39615 or SEEN470_RS31830 or SEEN470_RS43230 or SEEN470_RS26365 or SEEN470_RS37720 or (SEEN470_RS26365 or SEEN470_RS36275) | -
GLYPHEHYc: Hydrolysis of Glycylphenylalanine | Glycylphenylalanine + H2O <-> Glycine + L-phenylalanine | cytosol | 3.4.11.2 | (WP_001018214.1 or SEEN470_RS27155) or SEEN470_RS39615 or SEEN470_RS31830 or SEEN470_RS43230 or SEEN470_RS26365 or SEEN470_RS37720 or (SEEN470_RS26365 or SEEN470_RS36275) | -
GLYPROPRO1c: Hydrolysis of Prolylglycine | Glycylproline + H2O <-> Glycine + L-proline | cytosol | 3.4.13.18 | (WP_001018214.1 or SEEN470_RS27155) or SEEN470_RS39615 or SEEN470_RS31830 or SEEN470_RS43230 or SEEN470_RS26365 or SEEN470_RS37720 or (SEEN470_RS26365 or SEEN470_RS36275) | -
GLYTYR1c: Hydrolysis of Glycyl-L-tyrosine | Glycyl-L-tyrosine + H2O <-> Glycine + L-tyrosine | cytosol | 3.4.11.23 | (SEEN470_RS27155 or WP_001018214.1) or SEEN470_RS39615 or SEEN470_RS31830 or SEEN470_RS43230 or SEEN470_RS26365 or SEEN470_RS37720 or (SEEN470_RS36275 or SEEN470_RS26365) | -
AMPTASEGC: Gly-Cys aminopeptidase | Gly-Cys + H2O -> L-cysteine + Glycine | cytosol | - | (WP_001018214.1 or SEEN470_RS27155) or SEEN470_RS39615 or SEEN470_RS31830 or SEEN470_RS43230 or SEEN470_RS26365 or SEEN470_RS37720 or (SEEN470_RS36275 or SEEN470_RS26365) | -

Genes: SEEN470_RS27155, WP_001018214.1, SEEN470_RS39615, SEEN470_RS31830, SEEN470_RS43230, SEEN470_RS26365, SEEN470_RS37720, SEEN470_RS36275